phaeogem Thalassiosira pseudonana: UTP and CTP dephosphorylation I
Organism: Thalassiosira pseudonana
5 reactions and 14 genes.

1. CTP synthase (CTPSYN-RXN)
   ATP + UTP + L-glutamine + H2O → 2 H+ + ADP + phosphate + CTP + L-glutamate  (cytosol)
   Genes: (THAPSDRAFT_20916) or (THAPSDRAFT_269080) or (THAPS_35527)

2. UDP diphosphohydrolase (RXN-12197)
   UDP + H2O → phosphate + UMP + H+  (cytosol)
   Genes: (THAPSDRAFT_31247) or (THAPSDRAFT_261769) or (THAPSDRAFT_262503) or (THAPSDRAFT_31076) or (THAPSDRAFT_263540)

3. probable 5'-nucleotidase (RXN-14025)
   UMP + H2O → uridine + phosphate  (cytosol)
   Genes: (THAPSDRAFT_32319) or (THAPSDRAFT_25867) or (THAPSDRAFT_268208) or (THAPSDRAFT_34077) or (THAPS_38194) or (THAPSDRAFT_3837)

4. CDP diphosphohydrolase (RXN-12198)
   CDP + H2O → phosphate + CMP + H+  (cytosol)
   Genes: (THAPSDRAFT_31247) or (THAPSDRAFT_261769) or (THAPSDRAFT_262503) or (THAPSDRAFT_31076) or (THAPSDRAFT_263540)

5. probable 5'-nucleotidase (RXN-14026)
   CMP + H2O → cytidine + phosphate  (cytosol)
   Genes: (THAPS_38194) or (THAPSDRAFT_32319) or (THAPSDRAFT_25867) or (THAPSDRAFT_3837) or (THAPSDRAFT_34077) or (THAPSDRAFT_268208)